Pathway: 2-Oxocarboxylic acid metabolism - Mycobacterium avium subsp. paratuberculosis E93
KEGG pathway mavu01210
Organism: Mycobacterium avium subsp. paratuberculosis E93 (Prokaryotes > Bacteria > Actinomycetota > Mycobacterium)
Genes are placed on KEGG's reference pathway by orthology. The organism may not use every step.
Class: Pathway map

[Valine/isoleucine biosynthesis, pyruvate => valine / 2-oxobutanoate => isoleucine (module M00019, complete in this genome)]
1) Pyruvate => (S)-2-Acetolactate. (S)-2-Acetolactate + CO2 <=> 2 Pyruvate (R00226, EC 2.2.1.6). Catalysed by acetolactate synthase I/II/III large subunit: RE97_00465, RE97_01255, RE97_03730, RE97_09775, RE97_21575; acetolactate synthase I/III small subunit: RE97_03735.
2) (S)-2-Acetolactate <=> 3-Hydroxy-3-methyl-2-oxobutanoic acid (R05071, EC 1.1.1.86). Catalysed by ketol-acid reductoisomerase: RE97_03740.
3) 3-Hydroxy-3-methyl-2-oxobutanoic acid => (R)-2,3-Dihydroxy-3-methylbutanoate. (R)-2,3-Dihydroxy-3-methylbutanoate + NADP+ <=> 3-Hydroxy-3-methyl-2-oxobutanoic acid + NADPH + H+ (R04440, EC 1.1.1.86). Catalysed by ketol-acid reductoisomerase: RE97_03740.
  Alternative to steps 2-3: (S)-2-Acetolactate => (R)-2,3-Dihydroxy-3-methylbutanoate. (R)-2,3-Dihydroxy-3-methylbutanoate + NADP+ <=> (S)-2-Acetolactate + NADPH + H+ (R04439, EC 1.1.1.86). Catalysed by ketol-acid reductoisomerase: RE97_03740.
4) (R)-2,3-Dihydroxy-3-methylbutanoate => 3-Methyl-2-oxobutanoic acid. (R)-2,3-Dihydroxy-3-methylbutanoate <=> 3-Methyl-2-oxobutanoic acid + H2O (R04441, EC 4.2.1.9). Catalysed by dihydroxy-acid dehydratase: RE97_00675.
5) 3-Methyl-2-oxobutanoic acid <=> L-Valine. L-Valine + 2-Oxoglutarate <=> 3-Methyl-2-oxobutanoic acid + L-Glutamate (R01214, EC 2.6.1.42). Catalysed by branched-chain amino acid aminotransferase: RE97_09385.
6) New starting compound: 2-Oxobutanoate => (S)-2-Aceto-2-hydroxybutanoate. Pyruvate + 2-Oxobutanoate <=> (S)-2-Aceto-2-hydroxybutanoate + CO2 (R08648, EC 2.2.1.6). Catalysed by acetolactate synthase I/II/III large subunit: RE97_00465, RE97_01255, RE97_03730, RE97_09775, RE97_21575; acetolactate synthase I/III small subunit: RE97_03735.
7) (S)-2-Aceto-2-hydroxybutanoate <=> (R)-3-Hydroxy-3-methyl-2-oxopentanoate (R05069, EC 1.1.1.86). Catalysed by ketol-acid reductoisomerase: RE97_03740.
8) (R)-3-Hydroxy-3-methyl-2-oxopentanoate => (R)-2,3-Dihydroxy-3-methylpentanoate. (R)-2,3-Dihydroxy-3-methylpentanoate + NADP+ <=> (R)-3-Hydroxy-3-methyl-2-oxopentanoate + NADPH + H+ (R05068, EC 1.1.1.86). Catalysed by ketol-acid reductoisomerase: RE97_03740.
9) (R)-2,3-Dihydroxy-3-methylpentanoate => (S)-3-Methyl-2-oxopentanoic acid. (R)-2,3-Dihydroxy-3-methylpentanoate <=> (S)-3-Methyl-2-oxopentanoic acid + H2O (R05070, EC 4.2.1.9). Catalysed by dihydroxy-acid dehydratase: RE97_00675.
10) (S)-3-Methyl-2-oxopentanoic acid <=> L-Isoleucine. L-Isoleucine + 2-Oxoglutarate <=> (S)-3-Methyl-2-oxopentanoic acid + L-Glutamate (R02199, EC 2.6.1.42). Catalysed by branched-chain amino acid aminotransferase: RE97_09385.

[Citrate cycle, first carbon oxidation, oxaloacetate => 2-oxoglutarate (module M00010, complete in this genome)]
1) Oxaloacetate + Acetyl-CoA => Citrate. Citrate + CoA <=> Acetyl-CoA + H2O + Oxaloacetate (R00351, EC 2.3.3.1, 2.3.3.5). Catalysed by citrate synthase: RE97_15055, RE97_15065, RE97_17805.
2) Citrate => Isocitrate. Citrate <=> cis-Aconitate + H2O (R01325, EC 4.2.1.3). Catalysed by aconitate hydratase: acnA (RE97_13180). Then: Isocitrate <=> cis-Aconitate + H2O (R01900, EC 4.2.1.3). Catalysed by aconitate hydratase: acnA. Alternatively: Citrate <=> Isocitrate (R01324, EC 4.2.1.3). Catalysed by aconitate hydratase: acnA.
3) Isocitrate => 2-Oxoglutarate. Isocitrate + NADP+ <=> Oxalosuccinate + NADPH + H+ (R01899, EC 1.1.1.42). Catalysed by isocitrate dehydrogenase: RE97_01540, RE97_01545. Then: Oxalosuccinate <=> 2-Oxoglutarate + CO2 (R00268, EC 1.1.1.42). Catalysed by isocitrate dehydrogenase: RE97_01540, RE97_01545. Alternatively: Isocitrate + NADP+ <=> 2-Oxoglutarate + CO2 + NADPH + H+ (R00267, EC 1.1.1.42). Catalysed by isocitrate dehydrogenase: RE97_01540, RE97_01545.

[Ornithine biosynthesis, glutamate => ornithine (module M00028, complete in this genome)]
1) L-Glutamate => N-Acetyl-L-glutamate. Acetyl-CoA + L-Glutamate <=> CoA + N-Acetyl-L-glutamate (R00259, EC 2.3.1.1). Catalysed by amino-acid N-acetyltransferase: RE97_04670; glutamate N-acetyltransferase / amino-acid N-acetyltransferase: RE97_12365; N-acetylglutamate synthase: RE97_20085.
2) N-Acetyl-L-glutamate => N-Acetyl-L-glutamate 5-phosphate. ATP + N-Acetyl-L-glutamate <=> ADP + N-Acetyl-L-glutamate 5-phosphate (R02649, EC 2.7.2.8). Catalysed by acetylglutamate kinase: RE97_12360.
3) N-Acetyl-L-glutamate 5-phosphate => N-Acetyl-L-glutamate 5-semialdehyde. N-Acetyl-L-glutamate 5-semialdehyde + Orthophosphate + NADP+ <=> N-Acetyl-L-glutamate 5-phosphate + NADPH + H+ (R03443, EC 1.2.1.38). Catalysed by N-acetyl-gamma-glutamyl-phosphate reductase: RE97_12370.
4) N-Acetyl-L-glutamate 5-semialdehyde => N-Acetylornithine. N-Acetylornithine + 2-Oxoglutarate <=> N-Acetyl-L-glutamate 5-semialdehyde + L-Glutamate (R02283, EC 2.6.1.11). Catalysed by acetylornithine/N-succinyldiaminopimelate aminotransferase: RE97_12355.
5) N-Acetylornithine => L-Ornithine. N-Acetylornithine + L-Glutamate <=> L-Ornithine + N-Acetyl-L-glutamate (R02282, EC 2.3.1.35). Catalysed by glutamate N-acetyltransferase / amino-acid N-acetyltransferase: RE97_12365.

[Leucine biosynthesis, 2-oxoisovalerate => 2-oxoisocaproate (module M00432, complete in this genome)]
1) 3-Methyl-2-oxobutanoic acid + Acetyl-CoA => alpha-Isopropylmalate. alpha-Isopropylmalate + CoA <=> Acetyl-CoA + 3-Methyl-2-oxobutanoic acid + H2O (R01213, EC 2.3.3.13). Catalysed by 2-isopropylmalate synthase: RE97_17710.
2) alpha-Isopropylmalate => (2R,3S)-3-Isopropylmalate. alpha-Isopropylmalate <=> 2-Isopropylmaleate + H2O (R03968, EC 4.2.1.33). Catalysed by 3-isopropylmalate/(R)-2-methylmalate dehydratase large subunit: RE97_03800, RE97_07815; 3-isopropylmalate/(R)-2-methylmalate dehydratase small subunit: RE97_03805, RE97_07810. Then: (2R,3S)-3-Isopropylmalate <=> 2-Isopropylmaleate + H2O (R04001, EC 4.2.1.33). Catalysed by 3-isopropylmalate/(R)-2-methylmalate dehydratase large subunit: RE97_03800, RE97_07815; 3-isopropylmalate/(R)-2-methylmalate dehydratase small subunit: RE97_03805, RE97_07810.
3) (2R,3S)-3-Isopropylmalate => 4-Methyl-2-oxopentanoate. (2R,3S)-3-Isopropylmalate + NAD+ <=> (2S)-2-Isopropyl-3-oxosuccinate + NADH + H+ (R04426, EC 1.1.1.85). Catalysed by 3-isopropylmalate dehydrogenase: RE97_03760. Then: 4-Methyl-2-oxopentanoate + CO2 <=> (2S)-2-Isopropyl-3-oxosuccinate (R01652). Non-enzymatic.

[Isoleucine biosynthesis, pyruvate => 2-oxobutanoate (module M00535, partly present)]
1) Pyruvate => (R)-2-Methylmalate. Reaction R07399. No gene is listed for this step.
2) (R)-2-Methylmalate => 2-Methylmaleate. (R)-2-Methylmalate <=> 2-Methylmaleate + H2O (R03896, EC 4.2.1.35). Catalysed by 3-isopropylmalate/(R)-2-methylmalate dehydratase large subunit: RE97_03800, RE97_07815; 3-isopropylmalate/(R)-2-methylmalate dehydratase small subunit: RE97_03805, RE97_07810.
3) 2-Methylmaleate => D-erythro-3-Methylmalate. 2-Methylmaleate + H2O <=> D-erythro-3-Methylmalate (R03898, EC 4.2.1.35). Catalysed by 3-isopropylmalate/(R)-2-methylmalate dehydratase large subunit: RE97_03800, RE97_07815; 3-isopropylmalate/(R)-2-methylmalate dehydratase small subunit: RE97_03805, RE97_07810.
4) D-erythro-3-Methylmalate => 2-Oxobutanoate. 2-Oxobutanoate + CO2 + NADH + H+ <=> D-erythro-3-Methylmalate + NAD+ (R00994, EC 1.1.1.85). Catalysed by 3-isopropylmalate dehydrogenase: RE97_03760.

[Further reactions]
  L-Aspartate => 4-Phospho-L-aspartate. ATP + L-Aspartate <=> ADP + 4-Phospho-L-aspartate (R00480, EC 2.7.2.4). Catalysed by aspartate kinase: RE97_17715.
  4-Phospho-L-aspartate => L-Aspartate 4-semialdehyde. L-Aspartate 4-semialdehyde + Orthophosphate + NADP+ <=> 4-Phospho-L-aspartate + NADPH + H+ (R02291, EC 1.2.1.11). Catalysed by aspartate-semialdehyde dehydrogenase: RE97_17720.
  2-Oxoglutarate <=> L-Glutamate. L-Alanine + 2-Oxoglutarate <=> Pyruvate + L-Glutamate (R00258, EC 2.6.1.2). Catalysed by alanine-synthesizing transaminase: RE97_19640.
  2-Oxoglutarate => Succinyl-CoA. 2 Reduced ferredoxin + Succinyl-CoA + CO2 + 2 H+ <=> 2 Oxidized ferredoxin + 2-Oxoglutarate + CoA (R01197, EC 1.2.7.11, 1.2.7.3). Catalysed by 2-oxoglutarate/2-oxoacid ferredoxin oxidoreductase subunit alpha: RE97_07710; 2-oxoglutarate/2-oxoacid ferredoxin oxidoreductase subunit beta: RE97_07715.
  2-Oxoglutarate => Succinyl-CoA. 2-Oxoglutarate + CoA + NAD+ <=> Succinyl-CoA + CO2 + NADH + H+ (R08549, EC 1.2.1.105). Catalysed by dihydrolipoyl dehydrogenase: RE97_20280; multifunctional 2-oxoglutarate metabolism enzyme: kgd (RE97_06355).
  2-Oxoadipate => Glutaryl-CoA. 2-Oxoadipate + CoA + NAD+ <=> Glutaryl-CoA + CO2 + NADH + H+ (R01933, EC 1.2.1.-). Catalysed by dihydrolipoyl dehydrogenase: RE97_20280.
  Pyruvate => Acetyl-CoA. Pyruvate + CoA + NAD+ <=> Acetyl-CoA + CO2 + NADH + H+ (R00209, EC 1.2.1.104). Catalysed by pyruvate dehydrogenase E1 component: RE97_09155; dihydrolipoyl dehydrogenase: RE97_20280; pyruvate dehydrogenase E2 component (dihydrolipoyllysine-residue acetyltransferase): RE97_09350.
  Pyruvate => Acetyl-CoA. 2 Reduced ferredoxin + Acetyl-CoA + CO2 + 2 H+ <=> 2 Oxidized ferredoxin + Pyruvate + CoA (R01196, EC 1.2.7.11). Catalysed by 2-oxoglutarate/2-oxoacid ferredoxin oxidoreductase subunit alpha: RE97_07710; 2-oxoglutarate/2-oxoacid ferredoxin oxidoreductase subunit beta: RE97_07715.
  3-Methyl-2-oxobutanoic acid => 2-Methylpropanoyl-CoA. 3-Methyl-2-oxobutanoic acid + CoA + NAD+ <=> 2-Methylpropanoyl-CoA + CO2 + NADH + H+ (R01210, EC 1.2.1.25). Catalysed by 2-oxoisovalerate dehydrogenase E1 component subunit alpha: RE97_07525; 2-oxoisovalerate dehydrogenase E1 component subunit beta: RE97_07530; dihydrolipoyl dehydrogenase: RE97_20280; 2-oxoisovalerate dehydrogenase E2 component (dihydrolipoyl transacylase): RE97_07535.
  2-Oxobutanoate <=> (S)-2-Aminobutanoate. (S)-2-Aminobutanoate + 2-Oxoglutarate <=> 2-Oxobutanoate + L-Glutamate (R10991, EC 2.6.1.42). Catalysed by branched-chain amino acid aminotransferase: RE97_09385.
  (S)-3-Methyl-2-oxopentanoic acid => (S)-2-Methylbutanoyl-CoA. (S)-3-Methyl-2-oxopentanoic acid + CoA + NAD+ <=> (S)-2-Methylbutanoyl-CoA + CO2 + NADH + H+ (R03171, EC 1.2.1.25). Catalysed by 2-oxoisovalerate dehydrogenase E1 component subunit alpha: RE97_07525; 2-oxoisovalerate dehydrogenase E1 component subunit beta: RE97_07530; dihydrolipoyl dehydrogenase: RE97_20280; 2-oxoisovalerate dehydrogenase E2 component (dihydrolipoyl transacylase): RE97_07535.
  alpha-Isopropylmalate => (2R,3S)-3-Isopropylmalate. (2R,3S)-3-Isopropylmalate <=> alpha-Isopropylmalate (R10170, EC 4.2.1.33). Catalysed by 3-isopropylmalate/(R)-2-methylmalate dehydratase large subunit: RE97_03800, RE97_07815; 3-isopropylmalate/(R)-2-methylmalate dehydratase small subunit: RE97_03805, RE97_07810.
  (2R,3S)-3-Isopropylmalate => 4-Methyl-2-oxopentanoate. (2R,3S)-3-Isopropylmalate + NAD+ <=> 4-Methyl-2-oxopentanoate + CO2 + NADH + H+ (R10052, EC 1.1.1.85). Catalysed by 3-isopropylmalate dehydrogenase: RE97_03760.
  4-Methyl-2-oxopentanoate <=> L-Leucine. L-Leucine + 2-Oxoglutarate <=> 4-Methyl-2-oxopentanoate + L-Glutamate (R01090, EC 2.6.1.42). Catalysed by branched-chain amino acid aminotransferase: RE97_09385.
  4-Methyl-2-oxopentanoate => 3-Methylbutanoyl-CoA. 4-Methyl-2-oxopentanoate + CoA + NAD+ <=> 3-Methylbutanoyl-CoA + CO2 + NADH + H+ (R01651, EC 1.2.1.25). Catalysed by 2-oxoisovalerate dehydrogenase E1 component subunit alpha: RE97_07525; 2-oxoisovalerate dehydrogenase E1 component subunit beta: RE97_07530; dihydrolipoyl dehydrogenase: RE97_20280; 2-oxoisovalerate dehydrogenase E2 component (dihydrolipoyl transacylase): RE97_07535.
  2-(2'-Methylthio)ethylmalic acid <=> 3-(2'-Methylthio)ethylmalic acid (R08620, EC 4.2.1.170). Catalysed by 3-isopropylmalate/(R)-2-methylmalate dehydratase large subunit: RE97_03800, RE97_07815.
  Links 2-Oxo-5-methylthiopentanoic acid and Homomethionine. 2-Oxo-5-methylthiopentanoic acid + L-Amino acid <=> Homomethionine + 2-Oxo acid (R08622, EC 2.6.1.-). Catalysed by branched-chain amino acid aminotransferase: RE97_09385.
  2-(3'-Methylthio)propylmalic acid <=> 3-(3'-Methylthio)propylmalic acid (R08624, EC 4.2.1.170). Catalysed by 3-isopropylmalate/(R)-2-methylmalate dehydratase large subunit: RE97_03800, RE97_07815.
  Links 2-Oxo-6-methylthiohexanoic acid and Dihomomethionine. 2-Oxo-6-methylthiohexanoic acid + L-Amino acid <=> Dihomomethionine + 2-Oxo acid (R08626, EC 2.6.1.-). Catalysed by branched-chain amino acid aminotransferase: RE97_09385.
  2-(4'-Methylthio)butylmalic acid <=> 3-(4'-Methylthio)butylmalic acid (R08628, EC 4.2.1.170). Catalysed by 3-isopropylmalate/(R)-2-methylmalate dehydratase large subunit: RE97_03800, RE97_07815.
  2-(5'-Methylthio)pentylmalic acid <=> 3-(5'-Methylthio)pentylmalic acid (R08634, EC 4.2.1.170). Catalysed by 3-isopropylmalate/(R)-2-methylmalate dehydratase large subunit: RE97_03800, RE97_07815.
  2-(6'-Methylthio)hexylmalic acid <=> 3-(6'-Methylthio)hexylmalic acid (R08641, EC 4.2.1.170). Catalysed by 3-isopropylmalate/(R)-2-methylmalate dehydratase large subunit: RE97_03800, RE97_07815.
  2-(7'-Methylthio)heptylmalic acid <=> 3-(7'-Methylthio)heptylmalic acid (R08645, EC 4.2.1.170). Catalysed by 3-isopropylmalate/(R)-2-methylmalate dehydratase large subunit: RE97_03800, RE97_07815.

[Modules complete in this genome]
  Valine/isoleucine biosynthesis, pyruvate => valine / 2-oxobutanoate => isoleucine (M00019)
  Ornithine biosynthesis, glutamate => ornithine (M00028)
  Citrate cycle, first carbon oxidation, oxaloacetate => 2-oxoglutarate (M00010)
  Citrate cycle, second carbon oxidation, 2-oxoglutarate => oxaloacetate (M00011)
  Leucine biosynthesis, 2-oxoisovalerate => 2-oxoisocaproate (M00432)
  Pyruvate oxidation, pyruvate => acetyl-CoA (M00307)
